bsubtilis (hollowjellyfish0405/GEM-Analysis-gapseq-AlphaGEM-Zebrafish): anandamide biosynthesis I
Organism: an organism or community that the file does not name
26 reactions and 2 genes.

1. sn-Glycero-3-phosphocholine glycerophosphohydrolase (rxn00758_c0), EC 3.1.4.46
   H2O + Glycerophosphocholine -> H+ + Glycerol-3-phosphate + Choline  (cytosol)
   Genes: sp_P54527_P54527

2. 1-(sn-glycero-3-phospho)-1D-myo-inositol glycerophosphohydrolase (rxn00889_c0), EC 3.1.4.46
   H2O + sn-glycero-3-Phospho-1-inositol -> H+ + Glycerol-3-phosphate + L-Inositol  (cytosol)
   Genes: sp_P54527_P54527

3. sn-Glycero-3-phosphoethanolamine glycerophosphohydrolase (rxn01073_c0), EC 3.1.4.46
   H2O + Glycerophosphoethanolamine -> H+ + Glycerol-3-phosphate + Aminoethanol  (cytosol)
   Genes: sp_P54527_P54527

4. CDP-choline:1,2-diacyl-sn-glycerol cholinephosphotransferase (rxn05971_c0), EC 2.7.8.2, 2.7.8.16
   CDPcholine + 1,2-Diacyl-sn-glycerol -> H+ + CMP + Lecithin  (cytosol)
   Genes: sp_O34753_O34753

5. Acyl-CoA:2-acyl-sn-glycerol-3-phosphate O-acyltransferase (rxn06141_c0), EC 2.3.1.51
   Acyl-CoA + 2-Acyl-sn-glycerol 3-phosphate -> H+ + CoA + 1,2-diacyl-sn-glycerol 3-phosphate  (cytosol)

6. CDP-choline:1-alkyl-2-acetylglycerol cholinephosphotransferase (rxn06652_c0), EC 2.7.8.2, 2.7.8.16
   CDPcholine + 1-Alkyl-2-acetyl-sn-glycerol <-> H+ + CMP + 2-Acetyl-1-alkyl-sn-glycero-3-phosphocholine  (cytosol)
   Genes: sp_O34753_O34753

7. CMP-N-trimethyl-2-aminoethylphosphonate:1,2-diacylglycerol cholinephosphotransferase (rxn06812_c0), EC 2.7.8.2, 2.7.8.16
   1,2-Diacyl-sn-glycerol + CMP-2-trimethylaminoethylphosphonate <-> H+ + CMP + Diacylglyceryl-2-trimethylaminoethylphosphonate  (cytosol)
   Genes: sp_O34753_O34753

8. rxn07266 (rxn07266_c0), EC 2.7.8.2, 2.7.8.16
   CDPcholine + 1-Alkyl-2-acylglycerol <-> H+ + CMP + 1-Radyl-2-acyl-sn-glycero-3-phosphocholine  (cytosol)
   Genes: sp_O34753_O34753

9. 1-tetradecanoyl-sn-glycerol 3-phosphate O-acyltransferase (n-C12:0) (rxn08083_c0), EC 2.3.1.51
   H+ + Dodecanoyl-ACP + 1-dodecanoyl-sn-glycerol 3-phosphate -> ACP + 1,2-didodecanoyl-sn-glycerol 3-phosphate  (cytosol)

10. 1-tetradecanoyl-sn-glycerol 3-phosphate O-acyltransferase (n-C14:0) (rxn08084_c0), EC 2.3.1.51
   H+ + Myristoyl-ACP + 1-tetradecanoyl-sn-glycerol 3-phosphate <-> ACP + 1,2-ditetradecanoyl-sn-glycerol 3-phosphate  (cytosol)

11. 1-tetradec-7-enoyl-sn-glycerol 3-phosphate O-acyltransferase (n-C14:1) (rxn08085_c0), EC 2.3.1.51
   Tetradecenoyl-ACP + 1-tetradec-7-enoyl-sn-glycerol 3-phosphate -> ACP + 1,2-ditetradec-7-enoyl-sn-glycerol 3-phosphate  (cytosol)

12. 1-hexadecanoyl-sn-glycerol 3-phosphate O-acyltransferase (n-C16:0) (rxn08086_c0), EC 2.3.1.51
   Palmitoyl-ACP + 1-hexadecanoyl-sn-glycerol 3-phosphate -> ACP + 1,2-dihexadecanoyl-sn-glycerol 3-phosphate  (cytosol)

13. 1-hexadec-7-enoyl-sn-glycerol 3-phosphate O-acyltransferase (n-C16:1) (rxn08087_c0), EC 2.3.1.51
   Hexadecenoyl-ACP + 1-hexadec-9-enoyl-sn-glycerol 3-phosphate -> ACP + 1,2-dihexadec-9-enoyl-sn-glycerol 3-phosphate  (cytosol)

14. 1-octadecanoyl-sn-glycerol 3-phosphate O-acyltransferase (n-C18:0) (rxn08088_c0), EC 2.3.1.51
   H+ + Octadecanoyl-ACP + 1-octadecanoyl-sn-glycerol 3-phosphate -> ACP + 1,2-dioctadecanoyl-sn-glycerol 3-phosphate  (cytosol)

15. 1-octadec-7-enoyl-sn-glycerol 3-phosphate O-acyltransferase (n-C18:1) (rxn08089_c0), EC 2.3.1.51
   Octadecenoyl-ACP + 1-octadec-11-enoyl-sn-glycerol 3-phosphate -> ACP + 1,2-dioctadec-11-enoyl-sn-glycerol 3-phosphate  (cytosol)

16. Glycerophosphodiester phosphodiesterase (Glycerophosphoserine) (rxn08668_c0), EC 3.1.4.46
   H2O + Glycerophosphoserine -> H+ + L-Serine + Glycerol-3-phosphate  (cytosol)
   Genes: sp_P54527_P54527

17. Glycerophosphodiester phosphodiesterase (Glycerophosphoglycerol) (rxn08669_c0), EC 3.1.4.46
   H2O + Glycerophosphoglycerol -> H+ + Glycerol-3-phosphate + Glycerol  (cytosol)
   Genes: sp_P54527_P54527

18. palmitoyl-1-acylglycerol-3-phosphate O-acyltransferase (rxn10211_c0), EC 2.3.1.51
   Palmitoyl-CoA + 1-hexadecanoyl-sn-glycerol 3-phosphate -> CoA + 1,2-dihexadecanoyl-sn-glycerol 3-phosphate  (cytosol)

19. myristoyl-1-acylglycerol-3-phosphate O-acyltransferase (rxn10212_c0), EC 2.3.1.51
   H+ + Myristoyl-CoA + 1-tetradecanoyl-sn-glycerol 3-phosphate -> CoA + 1,2-ditetradecanoyl-sn-glycerol 3-phosphate  (cytosol)

20. stearoyl-1-acylglycerol-3-phosphate O-acyltransferase (rxn10213_c0), EC 2.3.1.51
   H+ + strcoa + 1-octadecanoyl-sn-glycerol 3-phosphate -> CoA + 1,2-dioctadecanoyl-sn-glycerol 3-phosphate  (cytosol)

21. isoheptadecanoyl-1-acylglycerol-3-phosphate O-acyltransferase (rxn10214_c0), EC 2.3.1.51
   fa11coa + 1-isoheptadecanoyl-sn-glycerol 3-phosphate -> H+ + CoA + 1,2-diisoheptadecanoyl-sn-glycerol 3-phosphate  (cytosol)

22. anteisoheptadecanoyl-1-acylglycerol-3-phosphate O-acyltransferase (rxn10215_c0), EC 2.3.1.51
   fa12coa + 1-anteisoheptadecanoyl-sn-glycerol 3-phosphate -> H+ + CoA + 1,2-dianteisoheptadecanoyl-sn-glycerol 3-phosphate  (cytosol)

23. isotetradecanoyl-1-acylglycerol-3-phosphate O-acyltransferase (rxn10216_c0), EC 2.3.1.51
   fa1coa + 1-isotetradecanoyl-sn-glycerol 3-phosphate -> H+ + CoA + 1,2-diisotetradecanoyl-sn-glycerol 3-phosphate  (cytosol)

24. isopentadecanoyl-1-acylglycerol-3-phosphate O-acyltransferase (rxn10217_c0), EC 2.3.1.51
   fa3coa + 1-isopentadecanoyl-sn-glycerol 3-phosphate -> H+ + CoA + 1,2-diisopentadecanoyl-sn-glycerol 3-phosphate  (cytosol)

25. anteisopentadecanoyl-1-acylglycerol-3-phosphate O-acyltransferase (rxn10218_c0), EC 2.3.1.51
   fa4coa + 1-anteisopentadecanoyl-sn-glycerol 3-phosphate -> H+ + CoA + 1,2-dianteisopentadecanoyl-sn-glycerol 3-phosphate  (cytosol)

26. isohexadecanoyl-1-acylglycerol-3-phosphate O-acyltransferase (rxn10219_c0), EC 2.3.1.51
   fa6coa + 1-isohexadecanoyl-sn-glycerol 3-phosphate -> H+ + CoA + 1,2-diisohexadecanoyl-sn-glycerol 3-phosphate  (cytosol)